E. coli iJR904 (bioasp/meneco-pp): genome-scale metabolic model of an organism or community that the file does not name
File 189.sbml in the GitHub repository bioasp/meneco-pp.

The model has 1791 reactions, 2129 metabolites and 0 genes. Metabolites by compartment: cytosol 1039, periplasm 442, extraorganism 324, boundary 324.
The model file names no subsystems; reactions are grouped by the subsystem or pathway that their identifiers have in BiGG, VMH, KEGG or MetaCyc, so a group may be only a fragment of its pathway.

Subsystems (reactions, genes):
- Transport, Inner Membrane: 238, 0
- Transport, Outer Membrane Porin: 178, 0
- Glycerophospholipid metabolism: 173, 0
- Cofactor and Prosthetic Group Biosynthesis: 139, 0
- Alternate Carbon Metabolism: 130, 0
- Exchange and demand reactions: 122, 0
- Exchange/demand reaction: 106, 0
- Nucleotide Salvage Pathway: 101, 0
- Cell Envelope Biosynthesis: 99, 0
- Inorganic Ion Transport and Metabolism: 84, 0
- Lipopolysaccharide Biosynthesis / Recycling: 47, 0
- Arginine and proline metabolism: 31, 0
- Oxidative Phosphorylation: 31, 0
- Membrane Lipid Metabolism: 30, 0
- Transport, Outer Membrane: 30, 0
- Murein Recycling: 23, 0
- Purine and Pyrimidine Biosynthesis: 20, 0
- Tyrosine, Tryptophan, and Phenylalanine Metabolism: 18, 0
- tRNA charging: 17, 0
- Glycolysis / Gluconeogenesis: 13, 0
- Valine, leucine, and isoleucine metabolism: 11, 0
- Threonine and Lysine Metabolism: 11, 0
- Citric Acid Cycle: 10, 0
- Methionine Metabolism: 10, 0
- Pyruvate metabolism: 9, 0
- Alanine and Aspartate Metabolism: 8, 0
- Cysteine Metabolism: 8, 0
- Histidine metabolism: 8, 0
- Pentose phosphate pathway: 8, 0
- Murein Biosynthesis: 8, 0
- Transport: 7, 0
- Glycine and Serine Metabolism: 7, 0
- Nitrogen metabolism: 6, 0
- Anaplerotic Reactions: 6, 0
- Methylglyoxal Metabolism: 5, 0
- Transport, periplasmatic: 5, 0
- Reactions with no subsystem: 5, 0
- Folate Metabolism: 5, 0
- Glutamate metabolism: 4, 0
- ROS Detoxification: 2, 0
- Glyoxylate Metabolism: 2, 0
- Glycine, serine, alanine, and threonine metabolism: 2, 0
- Benzoate degradation: 1, 0
- Alternate Carbon: 1, 0
- Biomass and maintenance functions: 1, 0
- Glycine, serine and threonine metabolism: 1, 0
- Alternate Carbon and Nitrogen source, Amines and Polyamines Metabolism: 1, 0
- Other Amino Acid Metabolism: 1, 0
- Sulfite metabolism: 1, 0
- Iron uptake and metabolism: 1, 0
- Glutathione metabolism: 1, 0
- Butanoate metabolism: 1, 0
- Ubiquinone and other terpenoid-quinone biosynthesis: 1, 0
- Selenoamino acid metabolism: 1, 0
- Sulfur metabolism: 1, 0
- Nucleotides and nucleic acids: 1, 0